D-sorbitol biosynthesis I in Phenylobacterium zucineum
Subsystem of Phenylobacterium-zucineum (paromita98/RECONSTRUCTION-OF-GENOME-SCALE-METABOLIC-MODEL), a genome-scale metabolic model of Phenylobacterium zucineum. It holds 4 reactions and 1 gene.

1. D-glucose-6-phosphate aldose-ketose-isomerase (rxn00558_c0), EC 5.3.1.9
   D-glucose-6-phosphate <=> D-fructose-6-phosphate  (cytosol)
   Genes: NC_011144_1_327103_328590

2. beta-D-Glucose 6-phosphate ketol-isomerase (rxn02380_c0), EC 5.3.1.9
   beta-D-Glucose 6-phosphate <=> D-fructose-6-phosphate  (cytosol)
   Genes: NC_011144_1_327103_328590

3. alpha-D-Glucose 6-phosphate ketol-isomerase (rxn01977_c0), EC 5.3.1.9
   D-glucose-6-phosphate <=> beta-D-Glucose 6-phosphate  (cytosol)
   Genes: NC_011144_1_327103_328590

4. alpha-D-Glucose 6-phosphate ketol-isomerase (rxn15364_c0), EC 5.3.1.9
   6-O-phosphonato-alpha-D-glucopyranose <=> 6-O-phosphonato-beta-D-fructofuranose  (cytosol)
   Genes: NC_011144_1_327103_328590